Cardiolipin Biosynthesis CL(20:2(11Z,14Z)/14:0/16:0/20:3(11Z,14Z,17Z)) (PW312831)

Organism: Mus musculus
Category: Metabolic
Propagated by homology from PW230588

Summary:
Cardiolipin (CL) is an important component of the inner mitochondrial membrane where it constitutes about 20% of the total lipid composition. It is essential for the optimal function of numerous enzymes that are involved in mitochondrial energy metabolism (Wikipedia). Cardiolipin biosynthesis occurs mainly in the mitochondria, but there also exists an alternative synthesis route for CDP-diacylglycerol that takes place in the endoplasmic reticulum. This second route may supplement this pathway. All membrane-localized enzymes are coloured dark green in the image. First, dihydroxyacetone phosphate (or glycerone phosphate) from glycolysis is used by the cytosolic enzyme glycerol-3-phosphate dehydrogenase [NAD(+)] to synthesize sn-glycerol 3-phosphate. Second, the mitochondrial outer membrane enzyme glycerol-3-phosphate acyltransferase esterifies an acyl-group to the sn-1 position of sn-glycerol 3-phosphate to form 1-acyl-sn-glycerol 3-phosphate (lysophosphatidic acid or LPA). Third, the enzyme 1-acyl-sn-glycerol-3-phosphate acyltransferase converts LPA into phosphatidic acid (PA or 1,2-diacyl-sn-glycerol 3-phosphate) by esterifying an acyl-group to the sn-2 position of the glycerol backbone. PA is then transferred to the inner mitochondrial membrane to continue cardiolipin synthesis. Fourth, magnesium-dependent phosphatidate cytidylyltransferase catalyzes the conversion of PA into CDP-diacylglycerol. Fifth, CDP-diacylglycerol--glycerol-3-phosphate 3-phosphatidyltransferase synthesizes phosphatidylglycerophosphate (PGP). Sixth, phosphatidylglycerophosphatase and protein-tyrosine phosphatase dephosphorylates PGP to form phosphatidylglycerol (PG). Last, cardiolipin synthase catalyzes the synthesis of cardiolipin by transferring a phosphatidyl group from a second CDP-diacylglycerol to PG. It requires a divalent metal cation cofactor.

Proteins:
Glycerol-3-phosphate dehydrogenase [NAD(+)], cytoplasmic (Gpd1, P13707); Glycerol-3-phosphate dehydrogenase [NAD(+)], cytoplasmic (Gpd1, Q5DTS5); 1-Acyl-sn-glycerol-3-phosphate acyltransferase epsilon (Agpat5, Q9D1E8); 1-acyl-sn-glycerol-3-phosphate acyltransferase epsilon (Agpat5, Q8CGN6); Phosphatidate cytidylyltransferase 2 (Cds2, Q99L43); Phosphatidate cytidylyltransferase 2 (Cds2, Q6NSU1); CDP-diacylglycerol--glycerol-3-phosphate 3-phosphatidyltransferase, mitochondrial (Pgs1, Q8BHF7); CDP-diacylglycerol--glycerol-3-phosphate 3-phosphatidyltransferase, mitochondrial (Pgs1, Q8R4R7); Phosphatidylglycerophosphatase and protein-tyrosine phosphatase 1 (Ptpmt1, Q66GT5); Phosphatidylglycerophosphatase and protein-tyrosine phosphatase 1 (Ptpmt1, Q9D622); Glycerol-3-phosphate acyltransferase; Cardiolipin synthase

Genes in the diagram:
Gpam, Crls1

Metabolites:
Coenzyme A; Cytidine monophosphate; Cytidine triphosphate; Dihydroxyacetone phosphate; Eicosadienoyl-CoA; Glycerol 3-phosphate; Hydrogen Ion; LysoPA(20:2(11Z,14Z)/0:0); NAD; NADH; PA(20:2(11Z,14Z)/14:0); PG(16:0/16:0); Phosphate; Pyrophosphate; Tetradecanoyl-CoA ; Water

Reactions among these elements:
1. Dihydroxyacetone phosphate + NADH => Glycerol 3-phosphate + NAD; catalysed by Glycerol-3-phosphate dehydrogenase [NAD(+)], cytoplasmic (Gpd1)
2. Eicosadienoyl-CoA + Glycerol 3-phosphate => Coenzyme A + LysoPA(20:2(11Z,14Z)/0:0); catalysed by Glycerol-3-phosphate acyltransferase (Gpam)